D-galactose degradation I (Leloir pathway) in an organism or community that the file does not name
Subsystem of ecoli_k12_genome (kshitijtandon/fisabio-gapseq-workshop), a genome-scale metabolic model of an organism or community that the file does not name. It holds 14 reactions and 6 genes.

1. UDPglucose 4-epimerase (rxn00214_c0), EC 5.1.3.2
   UDP-glucose ⇌ UDP-galactose  (cytosol)
   Genes: NP_415280.3
   MetaNetX MNXR105057

2. UDPglucose:alpha-D-galactose-1-phosphate uridylyltransferase (rxn00701_c0), EC 2.7.7.12
   UDP-glucose + D-Galactose 1-phosphate ⇌ Glucose-1-phosphate + UDP-galactose  (cytosol)
   Genes: NP_415279.1
   MetaNetX MNXR105090

3. alpha-D-Glucose 1-phosphate 1,6-phosphomutase (rxn00704_c0), EC 5.4.2.2, 2.7.5.1
   Glucose-1-phosphate ⇌ D-glucose-6-phosphate  (cytosol)
   Genes: NP_416552.1
   KEGG R08639; MetaNetX MNXR102548

4. alpha-D-glucose 1,6-phosphomutase (rxn12204_c0), EC 5.4.2.2, 2.7.5.1
   Glucose-1-phosphate ⇌ beta-D-Glucose 6-phosphate  (cytosol)
   Genes: NP_416552.1

5. UDP-N-acetyl-D-glucosamine 4-epimerase (rxn00295_c0), EC 5.1.3.2
   UDP-N-acetylglucosamine ⇌ UDP-N-acetyl-D-galactosamine  (cytosol)
   Genes: NP_415280.3
   KEGG R00418; MetaNetX MNXR105027

6. D-Ribose 1,5-phosphomutase (rxn00778_c0), EC 5.4.2.7, 2.7.5.6
   Ribose 1-phosphate ⇌ ribose-5-phosphate  (cytosol)
   Genes: NP_416552.1 or NP_418800.1
   MetaNetX MNXR106810

7. D-glucose 1-epimerase (rxn01171_c0), EC 5.1.3.3
   D-Glucose ⇌ beta-D-Glucose  (cytosol)
   Genes: NP_415277.1

8. dTDPglucose 4-epimerase (rxn02138_c0), EC 5.1.3.2
   dTDPglucose ⇌ dTDP-galactose  (cytosol)
   Genes: NP_415280.3
   KEGG R02984; MetaNetX MNXR107867

9. alpha-D-Hexose 1-phosphate 1,6-phosphomutase (rxn02379_c0), EC 5.4.2.2, 2.7.5.1
   alpha-D-Hexose 1-phosphate ⇌ alpha-D-Hexose 6-phosphate  (cytosol)
   Genes: NP_416552.1
   KEGG R03319; MetaNetX MNXR108091

10. aldose-1-epimerase (rxn08582_c0), EC 5.1.3.3
   beta D-Galactose ⇌ Galactose  (cytosol)
   Genes: NP_415277.1
   MetaNetX MNXR99987

11. ATP:D-galactose 1-phosphotransferase (rxn00808_c0), EC 2.7.1.6
   ATP + Galactose → H+ + ADP + D-Galactose 1-phosphate  (cytosol)
   Genes: NP_415278.1
   KEGG R01092; MetaNetX MNXR99985

12. D-Ribose 1,5-phosphomutase (rxn15115_c0), EC 5.4.2.7, 2.7.5.6
   Ribose 1-phosphate ⇌ alpha-D-Ribose 5-phosphate  (cytosol)
   Genes: NP_416552.1 or NP_418800.1

13. ATP:D-galactose 1-phosphotransferase (rxn15120_c0), EC 2.7.1.6
   ATP + beta D-Galactose → H+ + ADP + D-Galactose 1-phosphate  (cytosol)
   Genes: NP_415278.1

14. ATP:D-galactose 1-phosphotransferase (rxn15121_c0), EC 2.7.1.6
   ATP + alpha-D-Galactose → H+ + ADP + D-Galactose 1-phosphate  (cytosol)
   Genes: NP_415278.1

Genes: NP_415280.3, NP_415279.1, NP_416552.1, NP_418800.1, NP_415278.1, NP_415277.1